Reactions with no subsystem in Saccharomyces cerevisiae S288C (part 107 of 132)
Subsystem of modelSCE_Insulin (edkerk/pcSecYeastSpecies), a genome-scale metabolic model of Saccharomyces cerevisiae S288C. It holds 21258 reactions and 874 genes.

18807. r_YLR432W_peptide_translation
   2098 H2O + 1049 ATP + 1049 GTP + 36 Ala-tRNA(Ala) + 21 Arg-tRNA(Arg) + 28 Asn-tRNA(Asn) + 27 Asp-tRNA(Asp) + 7 Cys-tRNA(Cys) + 22 Gln-tRNA(Gln) + 27 Glu-tRNA(Glu) + 53 Gly-tRNA(Gly) + 7 His-tRNA(His) + 32 Ile-tRNA(Ile) + 49 Leu-tRNA(Leu) + 33 Lys-tRNA(Lys) + 21 Met-tRNA(Met) + 20 Phe-tRNA(Phe) + 16 Pro-tRNA(Pro) + 40 Ser-tRNA(Ser) + 35 Thr-tRNA(Thr) + Trp-tRNA(Trp) + 13 Tyr-tRNA(Tyr) + 36 Val-tRNA(Val) → 2098 H+ + 2098 phosphate + 1049 ADP + 1049 GDP + 36 tRNA(Ala) + 21 tRNA(Arg) + 28 tRNA(Asn) + 27 tRNA(Asp) + 7 tRNA(Cys) + 22 tRNA(Gln) + 27 tRNA(Glu) + 53 tRNA(Gly) + 7 tRNA(His) + 32 tRNA(Ile) + 49 tRNA(Leu) + 33 tRNA(Lys) + 21 tRNA(Met) + 20 tRNA(Phe) + 16 tRNA(Pro) + 40 tRNA(Ser) + 35 tRNA(Thr) + tRNA(Trp) + 13 tRNA(Tyr) + 36 tRNA(Val) + YLR432W_peptide  (cytoplasm)

18808. r_YLR438W_peptide_translation
   1702 H2O + 851 ATP + 851 GTP + 43 Ala-tRNA(Ala) + 12 Arg-tRNA(Arg) + 13 Asn-tRNA(Asn) + 19 Asp-tRNA(Asp) + 8 Cys-tRNA(Cys) + 13 Gln-tRNA(Gln) + 25 Glu-tRNA(Glu) + 33 Gly-tRNA(Gly) + 20 His-tRNA(His) + 30 Ile-tRNA(Ile) + 44 Leu-tRNA(Leu) + 27 Lys-tRNA(Lys) + 7 Met-tRNA(Met) + 17 Phe-tRNA(Phe) + 22 Pro-tRNA(Pro) + 29 Ser-tRNA(Ser) + 20 Thr-tRNA(Thr) + 4 Trp-tRNA(Trp) + 11 Tyr-tRNA(Tyr) + 28 Val-tRNA(Val) → 1702 H+ + 1702 phosphate + 851 ADP + 851 GDP + 43 tRNA(Ala) + 12 tRNA(Arg) + 13 tRNA(Asn) + 19 tRNA(Asp) + 8 tRNA(Cys) + 13 tRNA(Gln) + 25 tRNA(Glu) + 33 tRNA(Gly) + 20 tRNA(His) + 30 tRNA(Ile) + 44 tRNA(Leu) + 27 tRNA(Lys) + 7 tRNA(Met) + 17 tRNA(Phe) + 22 tRNA(Pro) + 29 tRNA(Ser) + 20 tRNA(Thr) + 4 tRNA(Trp) + 11 tRNA(Tyr) + 28 tRNA(Val) + YLR438W_peptide  (cytoplasm)

18809. r_YLR446W_peptide_translation
   1738 H2O + 869 ATP + 869 GTP + 26 Ala-tRNA(Ala) + 12 Arg-tRNA(Arg) + 33 Asn-tRNA(Asn) + 15 Asp-tRNA(Asp) + 11 Cys-tRNA(Cys) + 18 Gln-tRNA(Gln) + 28 Glu-tRNA(Glu) + 19 Gly-tRNA(Gly) + 9 His-tRNA(His) + 47 Ile-tRNA(Ile) + 42 Leu-tRNA(Leu) + 22 Lys-tRNA(Lys) + 7 Met-tRNA(Met) + 28 Phe-tRNA(Phe) + 16 Pro-tRNA(Pro) + 33 Ser-tRNA(Ser) + 23 Thr-tRNA(Thr) + 3 Trp-tRNA(Trp) + 17 Tyr-tRNA(Tyr) + 25 Val-tRNA(Val) → 1738 H+ + 1738 phosphate + 869 ADP + 869 GDP + 26 tRNA(Ala) + 12 tRNA(Arg) + 33 tRNA(Asn) + 15 tRNA(Asp) + 11 tRNA(Cys) + 18 tRNA(Gln) + 28 tRNA(Glu) + 19 tRNA(Gly) + 9 tRNA(His) + 47 tRNA(Ile) + 42 tRNA(Leu) + 22 tRNA(Lys) + 7 tRNA(Met) + 28 tRNA(Phe) + 16 tRNA(Pro) + 33 tRNA(Ser) + 23 tRNA(Thr) + 3 tRNA(Trp) + 17 tRNA(Tyr) + 25 tRNA(Val) + YLR446W_peptide  (cytoplasm)

18810. r_YLR447C_peptide_translation
   1386 H2O + 693 ATP + 693 GTP + 20 Ala-tRNA(Ala) + 15 Arg-tRNA(Arg) + 22 Asn-tRNA(Asn) + 24 Asp-tRNA(Asp) + 6 Cys-tRNA(Cys) + 16 Gln-tRNA(Gln) + 28 Glu-tRNA(Glu) + 16 Gly-tRNA(Gly) + 5 His-tRNA(His) + 24 Ile-tRNA(Ile) + 38 Leu-tRNA(Leu) + 12 Lys-tRNA(Lys) + 9 Met-tRNA(Met) + 17 Phe-tRNA(Phe) + 9 Pro-tRNA(Pro) + 24 Ser-tRNA(Ser) + 22 Thr-tRNA(Thr) + 4 Trp-tRNA(Trp) + 21 Tyr-tRNA(Tyr) + 14 Val-tRNA(Val) → 1386 H+ + 1386 phosphate + 693 ADP + 693 GDP + 20 tRNA(Ala) + 15 tRNA(Arg) + 22 tRNA(Asn) + 24 tRNA(Asp) + 6 tRNA(Cys) + 16 tRNA(Gln) + 28 tRNA(Glu) + 16 tRNA(Gly) + 5 tRNA(His) + 24 tRNA(Ile) + 38 tRNA(Leu) + 12 tRNA(Lys) + 9 tRNA(Met) + 17 tRNA(Phe) + 9 tRNA(Pro) + 24 tRNA(Ser) + 22 tRNA(Thr) + 4 tRNA(Trp) + 21 tRNA(Tyr) + 14 tRNA(Val) + YLR447C_peptide  (cytoplasm)

18811. r_YLR450W_peptide_translation
   4186 H2O + 2093 ATP + 2093 GTP + 77 Ala-tRNA(Ala) + 37 Arg-tRNA(Arg) + 55 Asn-tRNA(Asn) + 44 Asp-tRNA(Asp) + 19 Cys-tRNA(Cys) + 29 Gln-tRNA(Gln) + 51 Glu-tRNA(Glu) + 54 Gly-tRNA(Gly) + 21 His-tRNA(His) + 82 Ile-tRNA(Ile) + 121 Leu-tRNA(Leu) + 59 Lys-tRNA(Lys) + 26 Met-tRNA(Met) + 44 Phe-tRNA(Phe) + 43 Pro-tRNA(Pro) + 98 Ser-tRNA(Ser) + 63 Thr-tRNA(Thr) + 7 Trp-tRNA(Trp) + 42 Tyr-tRNA(Tyr) + 74 Val-tRNA(Val) → 4186 H+ + 4186 phosphate + 2093 ADP + 2093 GDP + 77 tRNA(Ala) + 37 tRNA(Arg) + 55 tRNA(Asn) + 44 tRNA(Asp) + 19 tRNA(Cys) + 29 tRNA(Gln) + 51 tRNA(Glu) + 54 tRNA(Gly) + 21 tRNA(His) + 82 tRNA(Ile) + 121 tRNA(Leu) + 59 tRNA(Lys) + 26 tRNA(Met) + 44 tRNA(Phe) + 43 tRNA(Pro) + 98 tRNA(Ser) + 63 tRNA(Thr) + 7 tRNA(Trp) + 42 tRNA(Tyr) + 74 tRNA(Val) + YLR450W_peptide  (cytoplasm)

18812. r_YML004C_peptide_translation
   1310 H2O + 655 ATP + 655 GTP + 11 Ala-tRNA(Ala) + 12 Arg-tRNA(Arg) + 21 Asn-tRNA(Asn) + 18 Asp-tRNA(Asp) + 7 Cys-tRNA(Cys) + 8 Gln-tRNA(Gln) + 26 Glu-tRNA(Glu) + 26 Gly-tRNA(Gly) + 13 His-tRNA(His) + 18 Ile-tRNA(Ile) + 25 Leu-tRNA(Leu) + 28 Lys-tRNA(Lys) + 6 Met-tRNA(Met) + 19 Phe-tRNA(Phe) + 17 Pro-tRNA(Pro) + 23 Ser-tRNA(Ser) + 17 Thr-tRNA(Thr) + 4 Trp-tRNA(Trp) + 14 Tyr-tRNA(Tyr) + 14 Val-tRNA(Val) → 1310 H+ + 1310 phosphate + 655 ADP + 655 GDP + 11 tRNA(Ala) + 12 tRNA(Arg) + 21 tRNA(Asn) + 18 tRNA(Asp) + 7 tRNA(Cys) + 8 tRNA(Gln) + 26 tRNA(Glu) + 26 tRNA(Gly) + 13 tRNA(His) + 18 tRNA(Ile) + 25 tRNA(Leu) + 28 tRNA(Lys) + 6 tRNA(Met) + 19 tRNA(Phe) + 17 tRNA(Pro) + 23 tRNA(Ser) + 17 tRNA(Thr) + 4 tRNA(Trp) + 14 tRNA(Tyr) + 14 tRNA(Val) + YML004C_peptide  (cytoplasm)

18813. r_YML008C_peptide_translation
   1538 H2O + 769 ATP + 769 GTP + 36 Ala-tRNA(Ala) + 17 Arg-tRNA(Arg) + 19 Asn-tRNA(Asn) + 23 Asp-tRNA(Asp) + 4 Cys-tRNA(Cys) + 12 Gln-tRNA(Gln) + 33 Glu-tRNA(Glu) + 29 Gly-tRNA(Gly) + 8 His-tRNA(His) + 12 Ile-tRNA(Ile) + 27 Leu-tRNA(Leu) + 30 Lys-tRNA(Lys) + 12 Met-tRNA(Met) + 19 Phe-tRNA(Phe) + 11 Pro-tRNA(Pro) + 18 Ser-tRNA(Ser) + 22 Thr-tRNA(Thr) + 5 Trp-tRNA(Trp) + 23 Tyr-tRNA(Tyr) + 24 Val-tRNA(Val) → 1538 H+ + 1538 phosphate + 769 ADP + 769 GDP + 36 tRNA(Ala) + 17 tRNA(Arg) + 19 tRNA(Asn) + 23 tRNA(Asp) + 4 tRNA(Cys) + 12 tRNA(Gln) + 33 tRNA(Glu) + 29 tRNA(Gly) + 8 tRNA(His) + 12 tRNA(Ile) + 27 tRNA(Leu) + 30 tRNA(Lys) + 12 tRNA(Met) + 19 tRNA(Phe) + 11 tRNA(Pro) + 18 tRNA(Ser) + 22 tRNA(Thr) + 5 tRNA(Trp) + 23 tRNA(Tyr) + 24 tRNA(Val) + YML008C_peptide  (cytoplasm)

18814. r_YML022W_peptide_translation
   754 H2O + 377 ATP + 377 GTP + 20 Ala-tRNA(Ala) + 4 Arg-tRNA(Arg) + 8 Asn-tRNA(Asn) + 7 Asp-tRNA(Asp) + Cys-tRNA(Cys) + 6 Gln-tRNA(Gln) + 17 Glu-tRNA(Glu) + 15 Gly-tRNA(Gly) + 2 His-tRNA(His) + 12 Ile-tRNA(Ile) + 26 Leu-tRNA(Leu) + 14 Lys-tRNA(Lys) + 3 Met-tRNA(Met) + 15 Phe-tRNA(Phe) + 10 Pro-tRNA(Pro) + 8 Ser-tRNA(Ser) + 4 Thr-tRNA(Thr) + 6 Tyr-tRNA(Tyr) + 10 Val-tRNA(Val) → 754 H+ + 754 phosphate + 377 ADP + 377 GDP + 20 tRNA(Ala) + 4 tRNA(Arg) + 8 tRNA(Asn) + 7 tRNA(Asp) + tRNA(Cys) + 6 tRNA(Gln) + 17 tRNA(Glu) + 15 tRNA(Gly) + 2 tRNA(His) + 12 tRNA(Ile) + 26 tRNA(Leu) + 14 tRNA(Lys) + 3 tRNA(Met) + 15 tRNA(Phe) + 10 tRNA(Pro) + 8 tRNA(Ser) + 4 tRNA(Thr) + 6 tRNA(Tyr) + 10 tRNA(Val) + YML022W_peptide  (cytoplasm)

18815. r_YML035C_peptide_translation
   3246 H2O + 1623 ATP + 1623 GTP + 43 Ala-tRNA(Ala) + 42 Arg-tRNA(Arg) + 48 Asn-tRNA(Asn) + 66 Asp-tRNA(Asp) + 8 Cys-tRNA(Cys) + 39 Gln-tRNA(Gln) + 44 Glu-tRNA(Glu) + 32 Gly-tRNA(Gly) + 31 His-tRNA(His) + 39 Ile-tRNA(Ile) + 78 Leu-tRNA(Leu) + 54 Lys-tRNA(Lys) + 10 Met-tRNA(Met) + 31 Phe-tRNA(Phe) + 42 Pro-tRNA(Pro) + 68 Ser-tRNA(Ser) + 34 Thr-tRNA(Thr) + 10 Trp-tRNA(Trp) + 42 Tyr-tRNA(Tyr) + 50 Val-tRNA(Val) → 3246 H+ + 3246 phosphate + 1623 ADP + 1623 GDP + 43 tRNA(Ala) + 42 tRNA(Arg) + 48 tRNA(Asn) + 66 tRNA(Asp) + 8 tRNA(Cys) + 39 tRNA(Gln) + 44 tRNA(Glu) + 32 tRNA(Gly) + 31 tRNA(His) + 39 tRNA(Ile) + 78 tRNA(Leu) + 54 tRNA(Lys) + 10 tRNA(Met) + 31 tRNA(Phe) + 42 tRNA(Pro) + 68 tRNA(Ser) + 34 tRNA(Thr) + 10 tRNA(Trp) + 42 tRNA(Tyr) + 50 tRNA(Val) + YML035C_peptide  (cytoplasm)

18816. r_YML042W_peptide_translation
   2686 H2O + 1343 ATP + 1343 GTP + 32 Ala-tRNA(Ala) + 25 Arg-tRNA(Arg) + 44 Asn-tRNA(Asn) + 39 Asp-tRNA(Asp) + 7 Cys-tRNA(Cys) + 34 Gln-tRNA(Gln) + 36 Glu-tRNA(Glu) + 31 Gly-tRNA(Gly) + 20 His-tRNA(His) + 38 Ile-tRNA(Ile) + 61 Leu-tRNA(Leu) + 54 Lys-tRNA(Lys) + 19 Met-tRNA(Met) + 37 Phe-tRNA(Phe) + 35 Pro-tRNA(Pro) + 56 Ser-tRNA(Ser) + 33 Thr-tRNA(Thr) + 11 Trp-tRNA(Trp) + 29 Tyr-tRNA(Tyr) + 30 Val-tRNA(Val) → 2686 H+ + 2686 phosphate + 1343 ADP + 1343 GDP + 32 tRNA(Ala) + 25 tRNA(Arg) + 44 tRNA(Asn) + 39 tRNA(Asp) + 7 tRNA(Cys) + 34 tRNA(Gln) + 36 tRNA(Glu) + 31 tRNA(Gly) + 20 tRNA(His) + 38 tRNA(Ile) + 61 tRNA(Leu) + 54 tRNA(Lys) + 19 tRNA(Met) + 37 tRNA(Phe) + 35 tRNA(Pro) + 56 tRNA(Ser) + 33 tRNA(Thr) + 11 tRNA(Trp) + 29 tRNA(Tyr) + 30 tRNA(Val) + YML042W_peptide  (cytoplasm)

18817. r_YML054C_peptide_translation
   2370 H2O + 1185 ATP + 1185 GTP + 45 Ala-tRNA(Ala) + 26 Arg-tRNA(Arg) + 27 Asn-tRNA(Asn) + 36 Asp-tRNA(Asp) + 8 Cys-tRNA(Cys) + 19 Gln-tRNA(Gln) + 39 Glu-tRNA(Glu) + 38 Gly-tRNA(Gly) + 9 His-tRNA(His) + 34 Ile-tRNA(Ile) + 59 Leu-tRNA(Leu) + 55 Lys-tRNA(Lys) + 11 Met-tRNA(Met) + 15 Phe-tRNA(Phe) + 34 Pro-tRNA(Pro) + 36 Ser-tRNA(Ser) + 30 Thr-tRNA(Thr) + 6 Trp-tRNA(Trp) + 19 Tyr-tRNA(Tyr) + 46 Val-tRNA(Val) → 2370 H+ + 2370 phosphate + 1185 ADP + 1185 GDP + 45 tRNA(Ala) + 26 tRNA(Arg) + 27 tRNA(Asn) + 36 tRNA(Asp) + 8 tRNA(Cys) + 19 tRNA(Gln) + 39 tRNA(Glu) + 38 tRNA(Gly) + 9 tRNA(His) + 34 tRNA(Ile) + 59 tRNA(Leu) + 55 tRNA(Lys) + 11 tRNA(Met) + 15 tRNA(Phe) + 34 tRNA(Pro) + 36 tRNA(Ser) + 30 tRNA(Thr) + 6 tRNA(Trp) + 19 tRNA(Tyr) + 46 tRNA(Val) + YML054C_peptide  (cytoplasm)

18818. r_YML056C_peptide_translation
   2102 H2O + 1051 ATP + 1051 GTP + 36 Ala-tRNA(Ala) + 15 Arg-tRNA(Arg) + 26 Asn-tRNA(Asn) + 24 Asp-tRNA(Asp) + 9 Cys-tRNA(Cys) + 21 Gln-tRNA(Gln) + 27 Glu-tRNA(Glu) + 53 Gly-tRNA(Gly) + 7 His-tRNA(His) + 29 Ile-tRNA(Ile) + 49 Leu-tRNA(Leu) + 40 Lys-tRNA(Lys) + 21 Met-tRNA(Met) + 19 Phe-tRNA(Phe) + 17 Pro-tRNA(Pro) + 42 Ser-tRNA(Ser) + 35 Thr-tRNA(Thr) + Trp-tRNA(Trp) + 14 Tyr-tRNA(Tyr) + 40 Val-tRNA(Val) → 2102 H+ + 2102 phosphate + 1051 ADP + 1051 GDP + 36 tRNA(Ala) + 15 tRNA(Arg) + 26 tRNA(Asn) + 24 tRNA(Asp) + 9 tRNA(Cys) + 21 tRNA(Gln) + 27 tRNA(Glu) + 53 tRNA(Gly) + 7 tRNA(His) + 29 tRNA(Ile) + 49 tRNA(Leu) + 40 tRNA(Lys) + 21 tRNA(Met) + 19 tRNA(Phe) + 17 tRNA(Pro) + 42 tRNA(Ser) + 35 tRNA(Thr) + tRNA(Trp) + 14 tRNA(Tyr) + 40 tRNA(Val) + YML056C_peptide  (cytoplasm)

18819. r_YML059C_peptide_translation
   6722 H2O + 3361 ATP + 3361 GTP + 85 Ala-tRNA(Ala) + 74 Arg-tRNA(Arg) + 100 Asn-tRNA(Asn) + 79 Asp-tRNA(Asp) + 10 Cys-tRNA(Cys) + 60 Gln-tRNA(Gln) + 85 Glu-tRNA(Glu) + 95 Gly-tRNA(Gly) + 50 His-tRNA(His) + 105 Ile-tRNA(Ile) + 169 Leu-tRNA(Leu) + 94 Lys-tRNA(Lys) + 38 Met-tRNA(Met) + 71 Phe-tRNA(Phe) + 78 Pro-tRNA(Pro) + 203 Ser-tRNA(Ser) + 119 Thr-tRNA(Thr) + 16 Trp-tRNA(Trp) + 57 Tyr-tRNA(Tyr) + 92 Val-tRNA(Val) → 6722 H+ + 6722 phosphate + 3361 ADP + 3361 GDP + 85 tRNA(Ala) + 74 tRNA(Arg) + 100 tRNA(Asn) + 79 tRNA(Asp) + 10 tRNA(Cys) + 60 tRNA(Gln) + 85 tRNA(Glu) + 95 tRNA(Gly) + 50 tRNA(His) + 105 tRNA(Ile) + 169 tRNA(Leu) + 94 tRNA(Lys) + 38 tRNA(Met) + 71 tRNA(Phe) + 78 tRNA(Pro) + 203 tRNA(Ser) + 119 tRNA(Thr) + 16 tRNA(Trp) + 57 tRNA(Tyr) + 92 tRNA(Val) + YML059C_peptide  (cytoplasm)

18820. r_YML070W_peptide_translation
   2342 H2O + 1171 ATP + 1171 GTP + 50 Ala-tRNA(Ala) + 12 Arg-tRNA(Arg) + 27 Asn-tRNA(Asn) + 37 Asp-tRNA(Asp) + 5 Cys-tRNA(Cys) + 11 Gln-tRNA(Gln) + 38 Glu-tRNA(Glu) + 56 Gly-tRNA(Gly) + 9 His-tRNA(His) + 35 Ile-tRNA(Ile) + 54 Leu-tRNA(Leu) + 48 Lys-tRNA(Lys) + 11 Met-tRNA(Met) + 27 Phe-tRNA(Phe) + 19 Pro-tRNA(Pro) + 51 Ser-tRNA(Ser) + 35 Thr-tRNA(Thr) + 2 Trp-tRNA(Trp) + 11 Tyr-tRNA(Tyr) + 47 Val-tRNA(Val) → 2342 H+ + 2342 phosphate + 1171 ADP + 1171 GDP + 50 tRNA(Ala) + 12 tRNA(Arg) + 27 tRNA(Asn) + 37 tRNA(Asp) + 5 tRNA(Cys) + 11 tRNA(Gln) + 38 tRNA(Glu) + 56 tRNA(Gly) + 9 tRNA(His) + 35 tRNA(Ile) + 54 tRNA(Leu) + 48 tRNA(Lys) + 11 tRNA(Met) + 27 tRNA(Phe) + 19 tRNA(Pro) + 51 tRNA(Ser) + 35 tRNA(Thr) + 2 tRNA(Trp) + 11 tRNA(Tyr) + 47 tRNA(Val) + YML070W_peptide  (cytoplasm)

18821. r_YML075C_peptide_translation
   4222 H2O + 2111 ATP + 2111 GTP + 90 Ala-tRNA(Ala) + 42 Arg-tRNA(Arg) + 49 Asn-tRNA(Asn) + 47 Asp-tRNA(Asp) + 17 Cys-tRNA(Cys) + 26 Gln-tRNA(Gln) + 55 Glu-tRNA(Glu) + 60 Gly-tRNA(Gly) + 18 His-tRNA(His) + 68 Ile-tRNA(Ile) + 113 Leu-tRNA(Leu) + 65 Lys-tRNA(Lys) + 26 Met-tRNA(Met) + 47 Phe-tRNA(Phe) + 39 Pro-tRNA(Pro) + 100 Ser-tRNA(Ser) + 63 Thr-tRNA(Thr) + 8 Trp-tRNA(Trp) + 33 Tyr-tRNA(Tyr) + 89 Val-tRNA(Val) → 4222 H+ + 4222 phosphate + 2111 ADP + 2111 GDP + 90 tRNA(Ala) + 42 tRNA(Arg) + 49 tRNA(Asn) + 47 tRNA(Asp) + 17 tRNA(Cys) + 26 tRNA(Gln) + 55 tRNA(Glu) + 60 tRNA(Gly) + 18 tRNA(His) + 68 tRNA(Ile) + 113 tRNA(Leu) + 65 tRNA(Lys) + 26 tRNA(Met) + 47 tRNA(Phe) + 39 tRNA(Pro) + 100 tRNA(Ser) + 63 tRNA(Thr) + 8 tRNA(Trp) + 33 tRNA(Tyr) + 89 tRNA(Val) + YML075C_peptide  (cytoplasm)

18822. r_YML081C_A_peptide_translation
   242 H2O + 121 ATP + 121 GTP + 6 Ala-tRNA(Ala) + 3 Arg-tRNA(Arg) + 3 Asn-tRNA(Asn) + 3 Asp-tRNA(Asp) + 2 Glu-tRNA(Glu) + 4 Gly-tRNA(Gly) + 2 Ile-tRNA(Ile) + 3 Leu-tRNA(Leu) + 6 Lys-tRNA(Lys) + 3 Met-tRNA(Met) + 6 Phe-tRNA(Phe) + 5 Pro-tRNA(Pro) + 3 Ser-tRNA(Ser) + 2 Thr-tRNA(Thr) + Trp-tRNA(Trp) + 3 Tyr-tRNA(Tyr) + 5 Val-tRNA(Val) → 242 H+ + 242 phosphate + 121 ADP + 121 GDP + 6 tRNA(Ala) + 3 tRNA(Arg) + 3 tRNA(Asn) + 3 tRNA(Asp) + 2 tRNA(Glu) + 4 tRNA(Gly) + 2 tRNA(Ile) + 3 tRNA(Leu) + 6 tRNA(Lys) + 3 tRNA(Met) + 6 tRNA(Phe) + 5 tRNA(Pro) + 3 tRNA(Ser) + 2 tRNA(Thr) + tRNA(Trp) + 3 tRNA(Tyr) + 5 tRNA(Val) + YML081C_A_peptide  (cytoplasm)

18823. r_YML082W_peptide_translation
   2602 H2O + 1301 ATP + 1301 GTP + 34 Ala-tRNA(Ala) + 32 Arg-tRNA(Arg) + 29 Asn-tRNA(Asn) + 36 Asp-tRNA(Asp) + 12 Cys-tRNA(Cys) + 20 Gln-tRNA(Gln) + 64 Glu-tRNA(Glu) + 38 Gly-tRNA(Gly) + 16 His-tRNA(His) + 43 Ile-tRNA(Ile) + 63 Leu-tRNA(Leu) + 43 Lys-tRNA(Lys) + 13 Met-tRNA(Met) + 35 Phe-tRNA(Phe) + 26 Pro-tRNA(Pro) + 45 Ser-tRNA(Ser) + 32 Thr-tRNA(Thr) + 6 Trp-tRNA(Trp) + 27 Tyr-tRNA(Tyr) + 36 Val-tRNA(Val) → 2602 H+ + 2602 phosphate + 1301 ADP + 1301 GDP + 34 tRNA(Ala) + 32 tRNA(Arg) + 29 tRNA(Asn) + 36 tRNA(Asp) + 12 tRNA(Cys) + 20 tRNA(Gln) + 64 tRNA(Glu) + 38 tRNA(Gly) + 16 tRNA(His) + 43 tRNA(Ile) + 63 tRNA(Leu) + 43 tRNA(Lys) + 13 tRNA(Met) + 35 tRNA(Phe) + 26 tRNA(Pro) + 45 tRNA(Ser) + 32 tRNA(Thr) + 6 tRNA(Trp) + 27 tRNA(Tyr) + 36 tRNA(Val) + YML082W_peptide  (cytoplasm)

18824. r_YML086C_peptide_translation
   2110 H2O + 1055 ATP + 1055 GTP + 27 Ala-tRNA(Ala) + 20 Arg-tRNA(Arg) + 31 Asn-tRNA(Asn) + 27 Asp-tRNA(Asp) + 8 Cys-tRNA(Cys) + 15 Gln-tRNA(Gln) + 31 Glu-tRNA(Glu) + 35 Gly-tRNA(Gly) + 9 His-tRNA(His) + 29 Ile-tRNA(Ile) + 43 Leu-tRNA(Leu) + 35 Lys-tRNA(Lys) + 11 Met-tRNA(Met) + 28 Phe-tRNA(Phe) + 27 Pro-tRNA(Pro) + 42 Ser-tRNA(Ser) + 35 Thr-tRNA(Thr) + 15 Trp-tRNA(Trp) + 20 Tyr-tRNA(Tyr) + 39 Val-tRNA(Val) → 2110 H+ + 2110 phosphate + 1055 ADP + 1055 GDP + 27 tRNA(Ala) + 20 tRNA(Arg) + 31 tRNA(Asn) + 27 tRNA(Asp) + 8 tRNA(Cys) + 15 tRNA(Gln) + 31 tRNA(Glu) + 35 tRNA(Gly) + 9 tRNA(His) + 29 tRNA(Ile) + 43 tRNA(Leu) + 35 tRNA(Lys) + 11 tRNA(Met) + 28 tRNA(Phe) + 27 tRNA(Pro) + 42 tRNA(Ser) + 35 tRNA(Thr) + 15 tRNA(Trp) + 20 tRNA(Tyr) + 39 tRNA(Val) + YML086C_peptide  (cytoplasm)

18825. r_YML100W_peptide_translation
   4398 H2O + 2199 ATP + 2199 GTP + 69 Ala-tRNA(Ala) + 46 Arg-tRNA(Arg) + 70 Asn-tRNA(Asn) + 68 Asp-tRNA(Asp) + 7 Cys-tRNA(Cys) + 61 Gln-tRNA(Gln) + 55 Glu-tRNA(Glu) + 44 Gly-tRNA(Gly) + 27 His-tRNA(His) + 79 Ile-tRNA(Ile) + 94 Leu-tRNA(Leu) + 65 Lys-tRNA(Lys) + 22 Met-tRNA(Met) + 43 Phe-tRNA(Phe) + 58 Pro-tRNA(Pro) + 121 Ser-tRNA(Ser) + 58 Thr-tRNA(Thr) + 13 Trp-tRNA(Trp) + 31 Tyr-tRNA(Tyr) + 68 Val-tRNA(Val) → 4398 H+ + 4398 phosphate + 2199 ADP + 2199 GDP + 69 tRNA(Ala) + 46 tRNA(Arg) + 70 tRNA(Asn) + 68 tRNA(Asp) + 7 tRNA(Cys) + 61 tRNA(Gln) + 55 tRNA(Glu) + 44 tRNA(Gly) + 27 tRNA(His) + 79 tRNA(Ile) + 94 tRNA(Leu) + 65 tRNA(Lys) + 22 tRNA(Met) + 43 tRNA(Phe) + 58 tRNA(Pro) + 121 tRNA(Ser) + 58 tRNA(Thr) + 13 tRNA(Trp) + 31 tRNA(Tyr) + 68 tRNA(Val) + YML100W_peptide  (cytoplasm)

18826. r_YML106W_peptide_translation
   910 H2O + 455 ATP + 455 GTP + 22 Ala-tRNA(Ala) + 6 Arg-tRNA(Arg) + 9 Asn-tRNA(Asn) + 9 Asp-tRNA(Asp) + 2 Cys-tRNA(Cys) + 10 Gln-tRNA(Gln) + 16 Glu-tRNA(Glu) + 19 Gly-tRNA(Gly) + 2 His-tRNA(His) + 27 Ile-tRNA(Ile) + 21 Leu-tRNA(Leu) + 17 Lys-tRNA(Lys) + 4 Met-tRNA(Met) + 11 Phe-tRNA(Phe) + 5 Pro-tRNA(Pro) + 16 Ser-tRNA(Ser) + 10 Thr-tRNA(Thr) + 9 Tyr-tRNA(Tyr) + 12 Val-tRNA(Val) → 910 H+ + 910 phosphate + 455 ADP + 455 GDP + 22 tRNA(Ala) + 6 tRNA(Arg) + 9 tRNA(Asn) + 9 tRNA(Asp) + 2 tRNA(Cys) + 10 tRNA(Gln) + 16 tRNA(Glu) + 19 tRNA(Gly) + 2 tRNA(His) + 27 tRNA(Ile) + 21 tRNA(Leu) + 17 tRNA(Lys) + 4 tRNA(Met) + 11 tRNA(Phe) + 5 tRNA(Pro) + 16 tRNA(Ser) + 10 tRNA(Thr) + 9 tRNA(Tyr) + 12 tRNA(Val) + YML106W_peptide  (cytoplasm)

18827. r_YML110C_peptide_translation
   1234 H2O + 617 ATP + 617 GTP + 17 Ala-tRNA(Ala) + 14 Arg-tRNA(Arg) + 13 Asn-tRNA(Asn) + 21 Asp-tRNA(Asp) + 4 Cys-tRNA(Cys) + 10 Gln-tRNA(Gln) + 20 Glu-tRNA(Glu) + 21 Gly-tRNA(Gly) + 6 His-tRNA(His) + 20 Ile-tRNA(Ile) + 24 Leu-tRNA(Leu) + 24 Lys-tRNA(Lys) + 11 Met-tRNA(Met) + 18 Phe-tRNA(Phe) + 11 Pro-tRNA(Pro) + 28 Ser-tRNA(Ser) + 13 Thr-tRNA(Thr) + 3 Trp-tRNA(Trp) + 11 Tyr-tRNA(Tyr) + 19 Val-tRNA(Val) → 1234 H+ + 1234 phosphate + 617 ADP + 617 GDP + 17 tRNA(Ala) + 14 tRNA(Arg) + 13 tRNA(Asn) + 21 tRNA(Asp) + 4 tRNA(Cys) + 10 tRNA(Gln) + 20 tRNA(Glu) + 21 tRNA(Gly) + 6 tRNA(His) + 20 tRNA(Ile) + 24 tRNA(Leu) + 24 tRNA(Lys) + 11 tRNA(Met) + 18 tRNA(Phe) + 11 tRNA(Pro) + 28 tRNA(Ser) + 13 tRNA(Thr) + 3 tRNA(Trp) + 11 tRNA(Tyr) + 19 tRNA(Val) + YML110C_peptide  (cytoplasm)

18828. r_YML120C_peptide_translation
   2058 H2O + 1029 ATP + 1029 GTP + 41 Ala-tRNA(Ala) + 22 Arg-tRNA(Arg) + 29 Asn-tRNA(Asn) + 20 Asp-tRNA(Asp) + 15 Gln-tRNA(Gln) + 31 Glu-tRNA(Glu) + 33 Gly-tRNA(Gly) + 11 His-tRNA(His) + 34 Ile-tRNA(Ile) + 56 Leu-tRNA(Leu) + 43 Lys-tRNA(Lys) + 7 Met-tRNA(Met) + 28 Phe-tRNA(Phe) + 26 Pro-tRNA(Pro) + 36 Ser-tRNA(Ser) + 31 Thr-tRNA(Thr) + 4 Trp-tRNA(Trp) + 18 Tyr-tRNA(Tyr) + 29 Val-tRNA(Val) → 2058 H+ + 2058 phosphate + 1029 ADP + 1029 GDP + 41 tRNA(Ala) + 22 tRNA(Arg) + 29 tRNA(Asn) + 20 tRNA(Asp) + 15 tRNA(Gln) + 31 tRNA(Glu) + 33 tRNA(Gly) + 11 tRNA(His) + 34 tRNA(Ile) + 56 tRNA(Leu) + 43 tRNA(Lys) + 7 tRNA(Met) + 28 tRNA(Phe) + 26 tRNA(Pro) + 36 tRNA(Ser) + 31 tRNA(Thr) + 4 tRNA(Trp) + 18 tRNA(Tyr) + 29 tRNA(Val) + YML120C_peptide  (cytoplasm)

18829. r_YML123C_peptide_translation
   2354 H2O + 1177 ATP + 1177 GTP + 52 Ala-tRNA(Ala) + 20 Arg-tRNA(Arg) + 23 Asn-tRNA(Asn) + 27 Asp-tRNA(Asp) + 12 Cys-tRNA(Cys) + 20 Gln-tRNA(Gln) + 28 Glu-tRNA(Glu) + 54 Gly-tRNA(Gly) + 18 His-tRNA(His) + 54 Ile-tRNA(Ile) + 58 Leu-tRNA(Leu) + 25 Lys-tRNA(Lys) + 14 Met-tRNA(Met) + 30 Phe-tRNA(Phe) + 19 Pro-tRNA(Pro) + 35 Ser-tRNA(Ser) + 39 Thr-tRNA(Thr) + 9 Trp-tRNA(Trp) + 20 Tyr-tRNA(Tyr) + 31 Val-tRNA(Val) → 2354 H+ + 2354 phosphate + 1177 ADP + 1177 GDP + 52 tRNA(Ala) + 20 tRNA(Arg) + 23 tRNA(Asn) + 27 tRNA(Asp) + 12 tRNA(Cys) + 20 tRNA(Gln) + 28 tRNA(Glu) + 54 tRNA(Gly) + 18 tRNA(His) + 54 tRNA(Ile) + 58 tRNA(Leu) + 25 tRNA(Lys) + 14 tRNA(Met) + 30 tRNA(Phe) + 19 tRNA(Pro) + 35 tRNA(Ser) + 39 tRNA(Thr) + 9 tRNA(Trp) + 20 tRNA(Tyr) + 31 tRNA(Val) + YML123C_peptide  (cytoplasm)

18830. r_YML125C_peptide_translation
   1254 H2O + 627 ATP + 627 GTP + 15 Ala-tRNA(Ala) + 13 Arg-tRNA(Arg) + 14 Asn-tRNA(Asn) + 21 Asp-tRNA(Asp) + Cys-tRNA(Cys) + 7 Gln-tRNA(Gln) + 20 Glu-tRNA(Glu) + 22 Gly-tRNA(Gly) + 7 His-tRNA(His) + 23 Ile-tRNA(Ile) + 33 Leu-tRNA(Leu) + 19 Lys-tRNA(Lys) + 7 Met-tRNA(Met) + 9 Phe-tRNA(Phe) + 15 Pro-tRNA(Pro) + 22 Ser-tRNA(Ser) + 16 Thr-tRNA(Thr) + 4 Trp-tRNA(Trp) + 20 Tyr-tRNA(Tyr) + 25 Val-tRNA(Val) → 1254 H+ + 1254 phosphate + 627 ADP + 627 GDP + 15 tRNA(Ala) + 13 tRNA(Arg) + 14 tRNA(Asn) + 21 tRNA(Asp) + tRNA(Cys) + 7 tRNA(Gln) + 20 tRNA(Glu) + 22 tRNA(Gly) + 7 tRNA(His) + 23 tRNA(Ile) + 33 tRNA(Leu) + 19 tRNA(Lys) + 7 tRNA(Met) + 9 tRNA(Phe) + 15 tRNA(Pro) + 22 tRNA(Ser) + 16 tRNA(Thr) + 4 tRNA(Trp) + 20 tRNA(Tyr) + 25 tRNA(Val) + YML125C_peptide  (cytoplasm)

18831. r_YML126C_peptide_translation
   1970 H2O + 985 ATP + 985 GTP + 32 Ala-tRNA(Ala) + 17 Arg-tRNA(Arg) + 27 Asn-tRNA(Asn) + 33 Asp-tRNA(Asp) + 8 Cys-tRNA(Cys) + 21 Gln-tRNA(Gln) + 23 Glu-tRNA(Glu) + 34 Gly-tRNA(Gly) + 8 His-tRNA(His) + 29 Ile-tRNA(Ile) + 42 Leu-tRNA(Leu) + 43 Lys-tRNA(Lys) + 9 Met-tRNA(Met) + 18 Phe-tRNA(Phe) + 16 Pro-tRNA(Pro) + 35 Ser-tRNA(Ser) + 31 Thr-tRNA(Thr) + 4 Trp-tRNA(Trp) + 28 Tyr-tRNA(Tyr) + 34 Val-tRNA(Val) → 1970 H+ + 1970 phosphate + 985 ADP + 985 GDP + 32 tRNA(Ala) + 17 tRNA(Arg) + 27 tRNA(Asn) + 33 tRNA(Asp) + 8 tRNA(Cys) + 21 tRNA(Gln) + 23 tRNA(Glu) + 34 tRNA(Gly) + 8 tRNA(His) + 29 tRNA(Ile) + 42 tRNA(Leu) + 43 tRNA(Lys) + 9 tRNA(Met) + 18 tRNA(Phe) + 16 tRNA(Pro) + 35 tRNA(Ser) + 31 tRNA(Thr) + 4 tRNA(Trp) + 28 tRNA(Tyr) + 34 tRNA(Val) + YML126C_peptide  (cytoplasm)

18832. r_YML130C_peptide_translation
   2258 H2O + 1129 ATP + 1129 GTP + 31 Ala-tRNA(Ala) + 23 Arg-tRNA(Arg) + 49 Asn-tRNA(Asn) + 43 Asp-tRNA(Asp) + 14 Cys-tRNA(Cys) + 18 Gln-tRNA(Gln) + 34 Glu-tRNA(Glu) + 23 Gly-tRNA(Gly) + 6 His-tRNA(His) + 34 Ile-tRNA(Ile) + 49 Leu-tRNA(Leu) + 45 Lys-tRNA(Lys) + 11 Met-tRNA(Met) + 37 Phe-tRNA(Phe) + 14 Pro-tRNA(Pro) + 36 Ser-tRNA(Ser) + 37 Thr-tRNA(Thr) + 11 Trp-tRNA(Trp) + 21 Tyr-tRNA(Tyr) + 28 Val-tRNA(Val) → 2258 H+ + 2258 phosphate + 1129 ADP + 1129 GDP + 31 tRNA(Ala) + 23 tRNA(Arg) + 49 tRNA(Asn) + 43 tRNA(Asp) + 14 tRNA(Cys) + 18 tRNA(Gln) + 34 tRNA(Glu) + 23 tRNA(Gly) + 6 tRNA(His) + 34 tRNA(Ile) + 49 tRNA(Leu) + 45 tRNA(Lys) + 11 tRNA(Met) + 37 tRNA(Phe) + 14 tRNA(Pro) + 36 tRNA(Ser) + 37 tRNA(Thr) + 11 tRNA(Trp) + 21 tRNA(Tyr) + 28 tRNA(Val) + YML130C_peptide  (cytoplasm)

18833. r_YMR006C_peptide_translation
   2830 H2O + 1415 ATP + 1415 GTP + 57 Ala-tRNA(Ala) + 18 Arg-tRNA(Arg) + 61 Asn-tRNA(Asn) + 44 Asp-tRNA(Asp) + 10 Cys-tRNA(Cys) + 14 Gln-tRNA(Gln) + 25 Glu-tRNA(Glu) + 53 Gly-tRNA(Gly) + 4 His-tRNA(His) + 37 Ile-tRNA(Ile) + 64 Leu-tRNA(Leu) + 24 Lys-tRNA(Lys) + 15 Met-tRNA(Met) + 29 Phe-tRNA(Phe) + 27 Pro-tRNA(Pro) + 97 Ser-tRNA(Ser) + 64 Thr-tRNA(Thr) + 11 Trp-tRNA(Trp) + 23 Tyr-tRNA(Tyr) + 30 Val-tRNA(Val) → 2830 H+ + 2830 phosphate + 1415 ADP + 1415 GDP + 57 tRNA(Ala) + 18 tRNA(Arg) + 61 tRNA(Asn) + 44 tRNA(Asp) + 10 tRNA(Cys) + 14 tRNA(Gln) + 25 tRNA(Glu) + 53 tRNA(Gly) + 4 tRNA(His) + 37 tRNA(Ile) + 64 tRNA(Leu) + 24 tRNA(Lys) + 15 tRNA(Met) + 29 tRNA(Phe) + 27 tRNA(Pro) + 97 tRNA(Ser) + 64 tRNA(Thr) + 11 tRNA(Trp) + 23 tRNA(Tyr) + 30 tRNA(Val) + YMR006C_peptide  (cytoplasm)

18834. r_YMR008C_peptide_translation
   2662 H2O + 1331 ATP + 1331 GTP + 59 Ala-tRNA(Ala) + 19 Arg-tRNA(Arg) + 62 Asn-tRNA(Asn) + 47 Asp-tRNA(Asp) + 9 Cys-tRNA(Cys) + 16 Gln-tRNA(Gln) + 22 Glu-tRNA(Glu) + 51 Gly-tRNA(Gly) + 6 His-tRNA(His) + 31 Ile-tRNA(Ile) + 64 Leu-tRNA(Leu) + 22 Lys-tRNA(Lys) + 11 Met-tRNA(Met) + 35 Phe-tRNA(Phe) + 24 Pro-tRNA(Pro) + 74 Ser-tRNA(Ser) + 48 Thr-tRNA(Thr) + 13 Trp-tRNA(Trp) + 19 Tyr-tRNA(Tyr) + 33 Val-tRNA(Val) → 2662 H+ + 2662 phosphate + 1331 ADP + 1331 GDP + 59 tRNA(Ala) + 19 tRNA(Arg) + 62 tRNA(Asn) + 47 tRNA(Asp) + 9 tRNA(Cys) + 16 tRNA(Gln) + 22 tRNA(Glu) + 51 tRNA(Gly) + 6 tRNA(His) + 31 tRNA(Ile) + 64 tRNA(Leu) + 22 tRNA(Lys) + 11 tRNA(Met) + 35 tRNA(Phe) + 24 tRNA(Pro) + 74 tRNA(Ser) + 48 tRNA(Thr) + 13 tRNA(Trp) + 19 tRNA(Tyr) + 33 tRNA(Val) + YMR008C_peptide  (cytoplasm)

18835. r_YMR009W_peptide_translation
   722 H2O + 361 ATP + 361 GTP + 12 Ala-tRNA(Ala) + 11 Arg-tRNA(Arg) + 12 Asn-tRNA(Asn) + 12 Asp-tRNA(Asp) + 4 Cys-tRNA(Cys) + 5 Gln-tRNA(Gln) + 19 Glu-tRNA(Glu) + 7 Gly-tRNA(Gly) + 6 His-tRNA(His) + 12 Ile-tRNA(Ile) + 16 Leu-tRNA(Leu) + 11 Lys-tRNA(Lys) + 2 Met-tRNA(Met) + 6 Phe-tRNA(Phe) + 6 Pro-tRNA(Pro) + 10 Ser-tRNA(Ser) + 6 Thr-tRNA(Thr) + 2 Trp-tRNA(Trp) + 11 Tyr-tRNA(Tyr) + 10 Val-tRNA(Val) → 722 H+ + 722 phosphate + 361 ADP + 361 GDP + 12 tRNA(Ala) + 11 tRNA(Arg) + 12 tRNA(Asn) + 12 tRNA(Asp) + 4 tRNA(Cys) + 5 tRNA(Gln) + 19 tRNA(Glu) + 7 tRNA(Gly) + 6 tRNA(His) + 12 tRNA(Ile) + 16 tRNA(Leu) + 11 tRNA(Lys) + 2 tRNA(Met) + 6 tRNA(Phe) + 6 tRNA(Pro) + 10 tRNA(Ser) + 6 tRNA(Thr) + 2 tRNA(Trp) + 11 tRNA(Tyr) + 10 tRNA(Val) + YMR009W_peptide  (cytoplasm)

18836. r_YMR011W_peptide_translation
   2170 H2O + 1085 ATP + 1085 GTP + 36 Ala-tRNA(Ala) + 20 Arg-tRNA(Arg) + 19 Asn-tRNA(Asn) + 14 Asp-tRNA(Asp) + 11 Cys-tRNA(Cys) + 15 Gln-tRNA(Gln) + 24 Glu-tRNA(Glu) + 53 Gly-tRNA(Gly) + 2 His-tRNA(His) + 48 Ile-tRNA(Ile) + 37 Leu-tRNA(Leu) + 24 Lys-tRNA(Lys) + 21 Met-tRNA(Met) + 43 Phe-tRNA(Phe) + 17 Pro-tRNA(Pro) + 44 Ser-tRNA(Ser) + 35 Thr-tRNA(Thr) + 10 Trp-tRNA(Trp) + 24 Tyr-tRNA(Tyr) + 45 Val-tRNA(Val) → 2170 H+ + 2170 phosphate + 1085 ADP + 1085 GDP + 36 tRNA(Ala) + 20 tRNA(Arg) + 19 tRNA(Asn) + 14 tRNA(Asp) + 11 tRNA(Cys) + 15 tRNA(Gln) + 24 tRNA(Glu) + 53 tRNA(Gly) + 2 tRNA(His) + 48 tRNA(Ile) + 37 tRNA(Leu) + 24 tRNA(Lys) + 21 tRNA(Met) + 43 tRNA(Phe) + 17 tRNA(Pro) + 44 tRNA(Ser) + 35 tRNA(Thr) + 10 tRNA(Trp) + 24 tRNA(Tyr) + 45 tRNA(Val) + YMR011W_peptide  (cytoplasm)

18837. r_YMR013C_peptide_translation
   2082 H2O + 1041 ATP + 1041 GTP + 17 Ala-tRNA(Ala) + 18 Arg-tRNA(Arg) + 24 Asn-tRNA(Asn) + 17 Asp-tRNA(Asp) + 8 Cys-tRNA(Cys) + 15 Gln-tRNA(Gln) + 16 Glu-tRNA(Glu) + 26 Gly-tRNA(Gly) + 8 His-tRNA(His) + 68 Ile-tRNA(Ile) + 81 Leu-tRNA(Leu) + 25 Lys-tRNA(Lys) + 13 Met-tRNA(Met) + 37 Phe-tRNA(Phe) + 17 Pro-tRNA(Pro) + 45 Ser-tRNA(Ser) + 33 Thr-tRNA(Thr) + 7 Trp-tRNA(Trp) + 16 Tyr-tRNA(Tyr) + 29 Val-tRNA(Val) → 2082 H+ + 2082 phosphate + 1041 ADP + 1041 GDP + 17 tRNA(Ala) + 18 tRNA(Arg) + 24 tRNA(Asn) + 17 tRNA(Asp) + 8 tRNA(Cys) + 15 tRNA(Gln) + 16 tRNA(Glu) + 26 tRNA(Gly) + 8 tRNA(His) + 68 tRNA(Ile) + 81 tRNA(Leu) + 25 tRNA(Lys) + 13 tRNA(Met) + 37 tRNA(Phe) + 17 tRNA(Pro) + 45 tRNA(Ser) + 33 tRNA(Thr) + 7 tRNA(Trp) + 16 tRNA(Tyr) + 29 tRNA(Val) + YMR013C_peptide  (cytoplasm)

18838. r_YMR015C_peptide_translation
   2158 H2O + 1079 ATP + 1079 GTP + 43 Ala-tRNA(Ala) + 16 Arg-tRNA(Arg) + 21 Asn-tRNA(Asn) + 31 Asp-tRNA(Asp) + 12 Cys-tRNA(Cys) + 16 Gln-tRNA(Gln) + 29 Glu-tRNA(Glu) + 18 Gly-tRNA(Gly) + 13 His-tRNA(His) + 35 Ile-tRNA(Ile) + 50 Leu-tRNA(Leu) + 47 Lys-tRNA(Lys) + 17 Met-tRNA(Met) + 32 Phe-tRNA(Phe) + 29 Pro-tRNA(Pro) + 32 Ser-tRNA(Ser) + 29 Thr-tRNA(Thr) + 9 Trp-tRNA(Trp) + 21 Tyr-tRNA(Tyr) + 39 Val-tRNA(Val) → 2158 H+ + 2158 phosphate + 1079 ADP + 1079 GDP + 43 tRNA(Ala) + 16 tRNA(Arg) + 21 tRNA(Asn) + 31 tRNA(Asp) + 12 tRNA(Cys) + 16 tRNA(Gln) + 29 tRNA(Glu) + 18 tRNA(Gly) + 13 tRNA(His) + 35 tRNA(Ile) + 50 tRNA(Leu) + 47 tRNA(Lys) + 17 tRNA(Met) + 32 tRNA(Phe) + 29 tRNA(Pro) + 32 tRNA(Ser) + 29 tRNA(Thr) + 9 tRNA(Trp) + 21 tRNA(Tyr) + 39 tRNA(Val) + YMR015C_peptide  (cytoplasm)

18839. r_YMR020W_peptide_translation
   2038 H2O + 1019 ATP + 1019 GTP + 30 Ala-tRNA(Ala) + 30 Arg-tRNA(Arg) + 29 Asn-tRNA(Asn) + 35 Asp-tRNA(Asp) + 11 Cys-tRNA(Cys) + 24 Gln-tRNA(Gln) + 34 Glu-tRNA(Glu) + 29 Gly-tRNA(Gly) + 12 His-tRNA(His) + 31 Ile-tRNA(Ile) + 48 Leu-tRNA(Leu) + 25 Lys-tRNA(Lys) + 13 Met-tRNA(Met) + 26 Phe-tRNA(Phe) + 18 Pro-tRNA(Pro) + 36 Ser-tRNA(Ser) + 22 Thr-tRNA(Thr) + 8 Trp-tRNA(Trp) + 13 Tyr-tRNA(Tyr) + 35 Val-tRNA(Val) → 2038 H+ + 2038 phosphate + 1019 ADP + 1019 GDP + 30 tRNA(Ala) + 30 tRNA(Arg) + 29 tRNA(Asn) + 35 tRNA(Asp) + 11 tRNA(Cys) + 24 tRNA(Gln) + 34 tRNA(Glu) + 29 tRNA(Gly) + 12 tRNA(His) + 31 tRNA(Ile) + 48 tRNA(Leu) + 25 tRNA(Lys) + 13 tRNA(Met) + 26 tRNA(Phe) + 18 tRNA(Pro) + 36 tRNA(Ser) + 22 tRNA(Thr) + 8 tRNA(Trp) + 13 tRNA(Tyr) + 35 tRNA(Val) + YMR020W_peptide  (cytoplasm)

18840. r_YMR041C_peptide_translation
   1346 H2O + 673 ATP + 673 GTP + 18 Ala-tRNA(Ala) + 17 Arg-tRNA(Arg) + 22 Asn-tRNA(Asn) + 16 Asp-tRNA(Asp) + 8 Cys-tRNA(Cys) + 10 Gln-tRNA(Gln) + 29 Glu-tRNA(Glu) + 17 Gly-tRNA(Gly) + 8 His-tRNA(His) + 21 Ile-tRNA(Ile) + 38 Leu-tRNA(Leu) + 18 Lys-tRNA(Lys) + 6 Met-tRNA(Met) + 15 Phe-tRNA(Phe) + 13 Pro-tRNA(Pro) + 29 Ser-tRNA(Ser) + 11 Thr-tRNA(Thr) + 3 Trp-tRNA(Trp) + 16 Tyr-tRNA(Tyr) + 21 Val-tRNA(Val) → 1346 H+ + 1346 phosphate + 673 ADP + 673 GDP + 18 tRNA(Ala) + 17 tRNA(Arg) + 22 tRNA(Asn) + 16 tRNA(Asp) + 8 tRNA(Cys) + 10 tRNA(Gln) + 29 tRNA(Glu) + 17 tRNA(Gly) + 8 tRNA(His) + 21 tRNA(Ile) + 38 tRNA(Leu) + 18 tRNA(Lys) + 6 tRNA(Met) + 15 tRNA(Phe) + 13 tRNA(Pro) + 29 tRNA(Ser) + 11 tRNA(Thr) + 3 tRNA(Trp) + 16 tRNA(Tyr) + 21 tRNA(Val) + YMR041C_peptide  (cytoplasm)

18841. r_YMR054W_peptide_translation
   3566 H2O + 1783 ATP + 1783 GTP + 50 Ala-tRNA(Ala) + 39 Arg-tRNA(Arg) + 41 Asn-tRNA(Asn) + 51 Asp-tRNA(Asp) + 7 Cys-tRNA(Cys) + 37 Gln-tRNA(Gln) + 60 Glu-tRNA(Glu) + 56 Gly-tRNA(Gly) + 21 His-tRNA(His) + 62 Ile-tRNA(Ile) + 98 Leu-tRNA(Leu) + 42 Lys-tRNA(Lys) + 36 Met-tRNA(Met) + 56 Phe-tRNA(Phe) + 26 Pro-tRNA(Pro) + 60 Ser-tRNA(Ser) + 48 Thr-tRNA(Thr) + 15 Trp-tRNA(Trp) + 30 Tyr-tRNA(Tyr) + 56 Val-tRNA(Val) → 3566 H+ + 3566 phosphate + 1783 ADP + 1783 GDP + 50 tRNA(Ala) + 39 tRNA(Arg) + 41 tRNA(Asn) + 51 tRNA(Asp) + 7 tRNA(Cys) + 37 tRNA(Gln) + 60 tRNA(Glu) + 56 tRNA(Gly) + 21 tRNA(His) + 62 tRNA(Ile) + 98 tRNA(Leu) + 42 tRNA(Lys) + 36 tRNA(Met) + 56 tRNA(Phe) + 26 tRNA(Pro) + 60 tRNA(Ser) + 48 tRNA(Thr) + 15 tRNA(Trp) + 30 tRNA(Tyr) + 56 tRNA(Val) + YMR054W_peptide  (cytoplasm)

18842. r_YMR056C_peptide_translation
   1242 H2O + 621 ATP + 621 GTP + 27 Ala-tRNA(Ala) + 18 Arg-tRNA(Arg) + 7 Asn-tRNA(Asn) + 15 Asp-tRNA(Asp) + 3 Cys-tRNA(Cys) + 13 Gln-tRNA(Gln) + 8 Glu-tRNA(Glu) + 34 Gly-tRNA(Gly) + 3 His-tRNA(His) + 13 Ile-tRNA(Ile) + 37 Leu-tRNA(Leu) + 21 Lys-tRNA(Lys) + 10 Met-tRNA(Met) + 20 Phe-tRNA(Phe) + 5 Pro-tRNA(Pro) + 22 Ser-tRNA(Ser) + 19 Thr-tRNA(Thr) + 3 Trp-tRNA(Trp) + 15 Tyr-tRNA(Tyr) + 17 Val-tRNA(Val) → 1242 H+ + 1242 phosphate + 621 ADP + 621 GDP + 27 tRNA(Ala) + 18 tRNA(Arg) + 7 tRNA(Asn) + 15 tRNA(Asp) + 3 tRNA(Cys) + 13 tRNA(Gln) + 8 tRNA(Glu) + 34 tRNA(Gly) + 3 tRNA(His) + 13 tRNA(Ile) + 37 tRNA(Leu) + 21 tRNA(Lys) + 10 tRNA(Met) + 20 tRNA(Phe) + 5 tRNA(Pro) + 22 tRNA(Ser) + 19 tRNA(Thr) + 3 tRNA(Trp) + 15 tRNA(Tyr) + 17 tRNA(Val) + YMR056C_peptide  (cytoplasm)

18843. r_YMR058W_peptide_translation
   2550 H2O + 1275 ATP + 1275 GTP + 31 Ala-tRNA(Ala) + 15 Arg-tRNA(Arg) + 45 Asn-tRNA(Asn) + 51 Asp-tRNA(Asp) + 6 Cys-tRNA(Cys) + 27 Gln-tRNA(Gln) + 35 Glu-tRNA(Glu) + 35 Gly-tRNA(Gly) + 25 His-tRNA(His) + 37 Ile-tRNA(Ile) + 52 Leu-tRNA(Leu) + 21 Lys-tRNA(Lys) + 22 Met-tRNA(Met) + 35 Phe-tRNA(Phe) + 28 Pro-tRNA(Pro) + 30 Ser-tRNA(Ser) + 58 Thr-tRNA(Thr) + 9 Trp-tRNA(Trp) + 28 Tyr-tRNA(Tyr) + 47 Val-tRNA(Val) → 2550 H+ + 2550 phosphate + 1275 ADP + 1275 GDP + 31 tRNA(Ala) + 15 tRNA(Arg) + 45 tRNA(Asn) + 51 tRNA(Asp) + 6 tRNA(Cys) + 27 tRNA(Gln) + 35 tRNA(Glu) + 35 tRNA(Gly) + 25 tRNA(His) + 37 tRNA(Ile) + 52 tRNA(Leu) + 21 tRNA(Lys) + 22 tRNA(Met) + 35 tRNA(Phe) + 28 tRNA(Pro) + 30 tRNA(Ser) + 58 tRNA(Thr) + 9 tRNA(Trp) + 28 tRNA(Tyr) + 47 tRNA(Val) + YMR058W_peptide  (cytoplasm)

18844. r_YMR062C_peptide_translation
   1770 H2O + 885 ATP + 885 GTP + 34 Ala-tRNA(Ala) + 13 Arg-tRNA(Arg) + 29 Asn-tRNA(Asn) + 28 Asp-tRNA(Asp) + 7 Cys-tRNA(Cys) + 15 Gln-tRNA(Gln) + 20 Glu-tRNA(Glu) + 32 Gly-tRNA(Gly) + 2 His-tRNA(His) + 29 Ile-tRNA(Ile) + 41 Leu-tRNA(Leu) + 35 Lys-tRNA(Lys) + 13 Met-tRNA(Met) + 18 Phe-tRNA(Phe) + 10 Pro-tRNA(Pro) + 35 Ser-tRNA(Ser) + 37 Thr-tRNA(Thr) + 3 Trp-tRNA(Trp) + 8 Tyr-tRNA(Tyr) + 33 Val-tRNA(Val) → 1770 H+ + 1770 phosphate + 885 ADP + 885 GDP + 34 tRNA(Ala) + 13 tRNA(Arg) + 29 tRNA(Asn) + 28 tRNA(Asp) + 7 tRNA(Cys) + 15 tRNA(Gln) + 20 tRNA(Glu) + 32 tRNA(Gly) + 2 tRNA(His) + 29 tRNA(Ile) + 41 tRNA(Leu) + 35 tRNA(Lys) + 13 tRNA(Met) + 18 tRNA(Phe) + 10 tRNA(Pro) + 35 tRNA(Ser) + 37 tRNA(Thr) + 3 tRNA(Trp) + 8 tRNA(Tyr) + 33 tRNA(Val) + YMR062C_peptide  (cytoplasm)

18845. r_YMR083W_peptide_translation
   1506 H2O + 753 ATP + 753 GTP + 31 Ala-tRNA(Ala) + 11 Arg-tRNA(Arg) + 12 Asn-tRNA(Asn) + 18 Asp-tRNA(Asp) + 7 Cys-tRNA(Cys) + 10 Gln-tRNA(Gln) + 20 Glu-tRNA(Glu) + 39 Gly-tRNA(Gly) + 9 His-tRNA(His) + 22 Ile-tRNA(Ile) + 33 Leu-tRNA(Leu) + 32 Lys-tRNA(Lys) + 6 Met-tRNA(Met) + 12 Phe-tRNA(Phe) + 16 Pro-tRNA(Pro) + 26 Ser-tRNA(Ser) + 19 Thr-tRNA(Thr) + 5 Trp-tRNA(Trp) + 12 Tyr-tRNA(Tyr) + 36 Val-tRNA(Val) → 1506 H+ + 1506 phosphate + 753 ADP + 753 GDP + 31 tRNA(Ala) + 11 tRNA(Arg) + 12 tRNA(Asn) + 18 tRNA(Asp) + 7 tRNA(Cys) + 10 tRNA(Gln) + 20 tRNA(Glu) + 39 tRNA(Gly) + 9 tRNA(His) + 22 tRNA(Ile) + 33 tRNA(Leu) + 32 tRNA(Lys) + 6 tRNA(Met) + 12 tRNA(Phe) + 16 tRNA(Pro) + 26 tRNA(Ser) + 19 tRNA(Thr) + 5 tRNA(Trp) + 12 tRNA(Tyr) + 36 tRNA(Val) + YMR083W_peptide  (cytoplasm)

18846. r_YMR084W_peptide_translation
   1054 H2O + 527 ATP + 527 GTP + 12 Ala-tRNA(Ala) + 7 Arg-tRNA(Arg) + 18 Asn-tRNA(Asn) + 14 Asp-tRNA(Asp) + 7 Cys-tRNA(Cys) + 5 Gln-tRNA(Gln) + 19 Glu-tRNA(Glu) + 19 Gly-tRNA(Gly) + 10 His-tRNA(His) + 17 Ile-tRNA(Ile) + 29 Leu-tRNA(Leu) + 19 Lys-tRNA(Lys) + 4 Met-tRNA(Met) + 10 Phe-tRNA(Phe) + 9 Pro-tRNA(Pro) + 18 Ser-tRNA(Ser) + 16 Thr-tRNA(Thr) + 13 Tyr-tRNA(Tyr) + 17 Val-tRNA(Val) → 1054 H+ + 1054 phosphate + 527 ADP + 527 GDP + 12 tRNA(Ala) + 7 tRNA(Arg) + 18 tRNA(Asn) + 14 tRNA(Asp) + 7 tRNA(Cys) + 5 tRNA(Gln) + 19 tRNA(Glu) + 19 tRNA(Gly) + 10 tRNA(His) + 17 tRNA(Ile) + 29 tRNA(Leu) + 19 tRNA(Lys) + 4 tRNA(Met) + 10 tRNA(Phe) + 9 tRNA(Pro) + 18 tRNA(Ser) + 16 tRNA(Thr) + 13 tRNA(Tyr) + 17 tRNA(Val) + YMR084W_peptide  (cytoplasm)

18847. r_YMR087W_peptide_translation
   1142 H2O + 571 ATP + 571 GTP + 14 Ala-tRNA(Ala) + 11 Arg-tRNA(Arg) + 14 Asn-tRNA(Asn) + 13 Asp-tRNA(Asp) + 8 Cys-tRNA(Cys) + 8 Gln-tRNA(Gln) + 14 Glu-tRNA(Glu) + 23 Gly-tRNA(Gly) + 12 His-tRNA(His) + 25 Ile-tRNA(Ile) + 29 Leu-tRNA(Leu) + 16 Lys-tRNA(Lys) + 11 Met-tRNA(Met) + 12 Phe-tRNA(Phe) + 17 Pro-tRNA(Pro) + 16 Ser-tRNA(Ser) + 11 Thr-tRNA(Thr) + 3 Trp-tRNA(Trp) + 14 Tyr-tRNA(Tyr) + 14 Val-tRNA(Val) → 1142 H+ + 1142 phosphate + 571 ADP + 571 GDP + 14 tRNA(Ala) + 11 tRNA(Arg) + 14 tRNA(Asn) + 13 tRNA(Asp) + 8 tRNA(Cys) + 8 tRNA(Gln) + 14 tRNA(Glu) + 23 tRNA(Gly) + 12 tRNA(His) + 25 tRNA(Ile) + 29 tRNA(Leu) + 16 tRNA(Lys) + 11 tRNA(Met) + 12 tRNA(Phe) + 17 tRNA(Pro) + 16 tRNA(Ser) + 11 tRNA(Thr) + 3 tRNA(Trp) + 14 tRNA(Tyr) + 14 tRNA(Val) + YMR087W_peptide  (cytoplasm)

18848. r_YMR088C_peptide_translation
   2254 H2O + 1127 ATP + 1127 GTP + 35 Ala-tRNA(Ala) + 19 Arg-tRNA(Arg) + 23 Asn-tRNA(Asn) + 12 Asp-tRNA(Asp) + 9 Cys-tRNA(Cys) + 16 Gln-tRNA(Gln) + 21 Glu-tRNA(Glu) + 37 Gly-tRNA(Gly) + 6 His-tRNA(His) + 49 Ile-tRNA(Ile) + 78 Leu-tRNA(Leu) + 24 Lys-tRNA(Lys) + 11 Met-tRNA(Met) + 41 Phe-tRNA(Phe) + 19 Pro-tRNA(Pro) + 57 Ser-tRNA(Ser) + 33 Thr-tRNA(Thr) + 8 Trp-tRNA(Trp) + 26 Tyr-tRNA(Tyr) + 39 Val-tRNA(Val) → 2254 H+ + 2254 phosphate + 1127 ADP + 1127 GDP + 35 tRNA(Ala) + 19 tRNA(Arg) + 23 tRNA(Asn) + 12 tRNA(Asp) + 9 tRNA(Cys) + 16 tRNA(Gln) + 21 tRNA(Glu) + 37 tRNA(Gly) + 6 tRNA(His) + 49 tRNA(Ile) + 78 tRNA(Leu) + 24 tRNA(Lys) + 11 tRNA(Met) + 41 tRNA(Phe) + 19 tRNA(Pro) + 57 tRNA(Ser) + 33 tRNA(Thr) + 8 tRNA(Trp) + 26 tRNA(Tyr) + 39 tRNA(Val) + YMR088C_peptide  (cytoplasm)

18849. r_YMR099C_peptide_translation
   1194 H2O + 597 ATP + 597 GTP + 14 Ala-tRNA(Ala) + 5 Arg-tRNA(Arg) + 12 Asn-tRNA(Asn) + 14 Asp-tRNA(Asp) + 2 Cys-tRNA(Cys) + 15 Gln-tRNA(Gln) + 24 Glu-tRNA(Glu) + 16 Gly-tRNA(Gly) + 9 His-tRNA(His) + 17 Ile-tRNA(Ile) + 31 Leu-tRNA(Leu) + 26 Lys-tRNA(Lys) + 7 Met-tRNA(Met) + 10 Phe-tRNA(Phe) + 17 Pro-tRNA(Pro) + 17 Ser-tRNA(Ser) + 21 Thr-tRNA(Thr) + 8 Trp-tRNA(Trp) + 12 Tyr-tRNA(Tyr) + 21 Val-tRNA(Val) → 1194 H+ + 1194 phosphate + 597 ADP + 597 GDP + 14 tRNA(Ala) + 5 tRNA(Arg) + 12 tRNA(Asn) + 14 tRNA(Asp) + 2 tRNA(Cys) + 15 tRNA(Gln) + 24 tRNA(Glu) + 16 tRNA(Gly) + 9 tRNA(His) + 17 tRNA(Ile) + 31 tRNA(Leu) + 26 tRNA(Lys) + 7 tRNA(Met) + 10 tRNA(Phe) + 17 tRNA(Pro) + 17 tRNA(Ser) + 21 tRNA(Thr) + 8 tRNA(Trp) + 12 tRNA(Tyr) + 21 tRNA(Val) + YMR099C_peptide  (cytoplasm)

18850. r_YMR101C_peptide_translation
   1378 H2O + 689 ATP + 689 GTP + 13 Ala-tRNA(Ala) + 19 Arg-tRNA(Arg) + 17 Asn-tRNA(Asn) + 15 Asp-tRNA(Asp) + 5 Cys-tRNA(Cys) + 9 Gln-tRNA(Gln) + 20 Glu-tRNA(Glu) + 12 Gly-tRNA(Gly) + 9 His-tRNA(His) + 24 Ile-tRNA(Ile) + 33 Leu-tRNA(Leu) + 32 Lys-tRNA(Lys) + 15 Met-tRNA(Met) + 25 Phe-tRNA(Phe) + 14 Pro-tRNA(Pro) + 28 Ser-tRNA(Ser) + 16 Thr-tRNA(Thr) + 5 Trp-tRNA(Trp) + 12 Tyr-tRNA(Tyr) + 21 Val-tRNA(Val) → 1378 H+ + 1378 phosphate + 689 ADP + 689 GDP + 13 tRNA(Ala) + 19 tRNA(Arg) + 17 tRNA(Asn) + 15 tRNA(Asp) + 5 tRNA(Cys) + 9 tRNA(Gln) + 20 tRNA(Glu) + 12 tRNA(Gly) + 9 tRNA(His) + 24 tRNA(Ile) + 33 tRNA(Leu) + 32 tRNA(Lys) + 15 tRNA(Met) + 25 tRNA(Phe) + 14 tRNA(Pro) + 28 tRNA(Ser) + 16 tRNA(Thr) + 5 tRNA(Trp) + 12 tRNA(Tyr) + 21 tRNA(Val) + YMR101C_peptide  (cytoplasm)

18851. r_YMR105C_peptide_translation
   2282 H2O + 1141 ATP + 1141 GTP + 39 Ala-tRNA(Ala) + 17 Arg-tRNA(Arg) + 28 Asn-tRNA(Asn) + 36 Asp-tRNA(Asp) + 6 Cys-tRNA(Cys) + 13 Gln-tRNA(Gln) + 35 Glu-tRNA(Glu) + 52 Gly-tRNA(Gly) + 11 His-tRNA(His) + 44 Ile-tRNA(Ile) + 38 Leu-tRNA(Leu) + 49 Lys-tRNA(Lys) + 9 Met-tRNA(Met) + 29 Phe-tRNA(Phe) + 27 Pro-tRNA(Pro) + 38 Ser-tRNA(Ser) + 33 Thr-tRNA(Thr) + 7 Trp-tRNA(Trp) + 27 Tyr-tRNA(Tyr) + 32 Val-tRNA(Val) → 2282 H+ + 2282 phosphate + 1141 ADP + 1141 GDP + 39 tRNA(Ala) + 17 tRNA(Arg) + 28 tRNA(Asn) + 36 tRNA(Asp) + 6 tRNA(Cys) + 13 tRNA(Gln) + 35 tRNA(Glu) + 52 tRNA(Gly) + 11 tRNA(His) + 44 tRNA(Ile) + 38 tRNA(Leu) + 49 tRNA(Lys) + 9 tRNA(Met) + 29 tRNA(Phe) + 27 tRNA(Pro) + 38 tRNA(Ser) + 33 tRNA(Thr) + 7 tRNA(Trp) + 27 tRNA(Tyr) + 32 tRNA(Val) + YMR105C_peptide  (cytoplasm)

18852. r_YMR108W_peptide_translation
   2754 H2O + 1377 ATP + 1377 GTP + 65 Ala-tRNA(Ala) + 30 Arg-tRNA(Arg) + 30 Asn-tRNA(Asn) + 32 Asp-tRNA(Asp) + 3 Cys-tRNA(Cys) + 32 Gln-tRNA(Gln) + 39 Glu-tRNA(Glu) + 54 Gly-tRNA(Gly) + 16 His-tRNA(His) + 37 Ile-tRNA(Ile) + 52 Leu-tRNA(Leu) + 45 Lys-tRNA(Lys) + 22 Met-tRNA(Met) + 27 Phe-tRNA(Phe) + 44 Pro-tRNA(Pro) + 42 Ser-tRNA(Ser) + 43 Thr-tRNA(Thr) + 7 Trp-tRNA(Trp) + 14 Tyr-tRNA(Tyr) + 54 Val-tRNA(Val) → 2754 H+ + 2754 phosphate + 1377 ADP + 1377 GDP + 65 tRNA(Ala) + 30 tRNA(Arg) + 30 tRNA(Asn) + 32 tRNA(Asp) + 3 tRNA(Cys) + 32 tRNA(Gln) + 39 tRNA(Glu) + 54 tRNA(Gly) + 16 tRNA(His) + 37 tRNA(Ile) + 52 tRNA(Leu) + 45 tRNA(Lys) + 22 tRNA(Met) + 27 tRNA(Phe) + 44 tRNA(Pro) + 42 tRNA(Ser) + 43 tRNA(Thr) + 7 tRNA(Trp) + 14 tRNA(Tyr) + 54 tRNA(Val) + YMR108W_peptide  (cytoplasm)